# Folate biosynthesis - Methylobacterium sp. DM1
KEGG pathway metd00790
Organism: Methylobacterium sp. DM1 (Prokaryotes > Bacteria > Alphaproteobacteria > Methylobacterium)
Derived from the reference map by orthology, which does not show that the pathway is active here.
Only part of this genome's gene assignments is listed here.
Class: Metabolism > Metabolism of cofactors and vitamins

PreQ1 biosynthesis, GTP => 7-Aminomethyl-7-deazaguanine (module M00988, complete in this genome):
1. GTP => Formamidopyrimidine nucleoside triphosphate. GTP + H2O <=> Formamidopyrimidine nucleoside triphosphate (R00428, EC 3.5.4.16). Catalysed by GTP cyclohydrolase IA: folE (C0214_12765).
2. Formamidopyrimidine nucleoside triphosphate => 2,5-Diaminopyrimidine nucleoside triphosphate. Formamidopyrimidine nucleoside triphosphate + H2O <=> 2,5-Diaminopyrimidine nucleoside triphosphate + Formate (R05046, EC 3.5.4.16). Catalysed by GTP cyclohydrolase IA: folE.
3. 2,5-Diaminopyrimidine nucleoside triphosphate <=> 2,5-Diamino-6-(5'-triphosphoryl-3',4'-trihydroxy-2'-oxopentyl)-amino-4-oxopyrimidine (R05048, EC 3.5.4.16). Catalysed by GTP cyclohydrolase IA: folE.
4. 2,5-Diamino-6-(5'-triphosphoryl-3',4'-trihydroxy-2'-oxopentyl)-amino-4-oxopyrimidine => 7,8-Dihydroneopterin 3'-triphosphate. 7,8-Dihydroneopterin 3'-triphosphate + H2O <=> 2,5-Diamino-6-(5'-triphosphoryl-3',4'-trihydroxy-2'-oxopentyl)-amino-4-oxopyrimidine (R04639, EC 3.5.4.16). Catalysed by GTP cyclohydrolase IA: folE.
5. 7,8-Dihydroneopterin 3'-triphosphate => 6-Carboxy-5,6,7,8-tetrahydropterin. 7,8-Dihydroneopterin 3'-triphosphate + H2O <=> 6-Carboxy-5,6,7,8-tetrahydropterin + Acetaldehyde + Triphosphate (R09959, EC 4.1.2.50). Catalysed by 6-pyruvoyltetrahydropterin/6-carboxytetrahydropterin synthase: queD (C0214_05220).
6. 6-Carboxy-5,6,7,8-tetrahydropterin => 7-Carboxy-7-carbaguanine. 6-Carboxy-5,6,7,8-tetrahydropterin <=> 7-Carboxy-7-carbaguanine + Ammonia (R10002, EC 4.3.99.3). Catalysed by 7-carboxy-7-deazaguanine synthase: queE (C0214_05250).
7. 7-Carboxy-7-carbaguanine => 7-Cyano-7-carbaguanine. 2 ATP + Ammonia + 7-Carboxy-7-carbaguanine <=> 2 AMP + 2 Diphosphate + 7-Cyano-7-carbaguanine (R09978, EC 6.3.4.20). Catalysed by 7-cyano-7-deazaguanine synthase: queC (C0214_05215).
8. 7-Cyano-7-carbaguanine => 7-Aminomethyl-7-carbaguanine. 7-Aminomethyl-7-carbaguanine + 2 NADP+ <=> 7-Cyano-7-carbaguanine + 2 NADPH + 2 H+ (R07605, EC 1.7.1.13). Catalysed by 7-cyano-7-deazaguanine reductase: C0214_15580.

Molybdenum cofactor biosynthesis, GTP => molybdenum cofactor (module M00880, complete in this genome):
1. GTP => (8S)-3',8-Cyclo-7,8-dihydroguanosine 5'-triphosphate. GTP + S-Adenosyl-L-methionine + Reduced acceptor <=> (8S)-3',8-Cyclo-7,8-dihydroguanosine 5'-triphosphate + 5'-Deoxyadenosine + L-Methionine + Acceptor (R09394, EC 4.1.99.22). Catalysed by GTP 3',8-cyclase: C0214_14905, C0214_20170.
2. (8S)-3',8-Cyclo-7,8-dihydroguanosine 5'-triphosphate => Precursor Z. (8S)-3',8-Cyclo-7,8-dihydroguanosine 5'-triphosphate + H2O <=> Precursor Z + Diphosphate (R11372, EC 4.6.1.17). Catalysed by cyclic pyranopterin monophosphate synthase: moaC (C0214_25640).
3. Precursor Z => Molybdopterin. Precursor Z + 2 Thiocarboxy-[sulfur-carrier protein] <=> Molybdopterin + 2 Sulfur-carrier protein (R09395, EC 2.8.1.12). Catalysed by molybdopterin synthase catalytic subunit: C0214_08500.
4. Molybdopterin => Adenylated molybdopterin. ATP + Molybdopterin <=> Diphosphate + Adenylated molybdopterin (R09726, EC 2.7.7.75). Catalysed by molybdopterin adenylyltransferase: moaB (C0214_04305).
5. Adenylated molybdopterin => Molybdoenzyme molybdenum cofactor. Adenylated molybdopterin + Molybdate <=> Molybdoenzyme molybdenum cofactor + AMP + H2O (R09735, EC 2.10.1.1). Catalysed by molybdopterin molybdotransferase: C0214_15840, C0214_15845, C0214_15855, C0214_25645.

Tetrahydrofolate biosynthesis, GTP => THF (module M00126, partly present):
1. GTP => Formamidopyrimidine nucleoside triphosphate. Reaction R00428 (folE), as in step 1 of module M00988.
2. Formamidopyrimidine nucleoside triphosphate => 2,5-Diaminopyrimidine nucleoside triphosphate. Reaction R05046 (folE), as in step 2 of module M00988.
3. 2,5-Diaminopyrimidine nucleoside triphosphate => 2,5-Diamino-6-(5'-triphosphoryl-3',4'-trihydroxy-2'-oxopentyl)-amino-4-oxopyrimidine. Reaction R05048 (folE), as in step 3 of module M00988.
4. 2,5-Diamino-6-(5'-triphosphoryl-3',4'-trihydroxy-2'-oxopentyl)-amino-4-oxopyrimidine => 7,8-Dihydroneopterin 3'-triphosphate. Reaction R04639 (folE), as in step 4 of module M00988.
5. 7,8-Dihydroneopterin 3'-triphosphate => Dihydroneopterin phosphate. Reaction R04638.
6. Dihydroneopterin phosphate => 7,8-Dihydroneopterin. Reaction R04621.
7. 7,8-Dihydroneopterin => 6-(Hydroxymethyl)-7,8-dihydropterin. 7,8-Dihydroneopterin <=> Glycolaldehyde + 6-(Hydroxymethyl)-7,8-dihydropterin (R03504, EC 4.1.2.25). Catalysed by 7,8-dihydroneopterin aldolase/epimerase/oxygenase: folB (C0214_10435).
8. 6-(Hydroxymethyl)-7,8-dihydropterin => 6-Hydroxymethyl-7,8-dihydropterin diphosphate. ATP + 6-(Hydroxymethyl)-7,8-dihydropterin <=> AMP + 6-Hydroxymethyl-7,8-dihydropterin diphosphate (R03503, EC 2.7.6.3). Catalysed by 2-amino-4-hydroxy-6-hydroxymethyldihydropteridine diphosphokinase: folK (C0214_10430).
9. From the product of step 7: 6-(Hydroxymethyl)-7,8-dihydropterin => Dihydropteroate. 6-(Hydroxymethyl)-7,8-dihydropterin + 4-Aminobenzoate <=> Dihydropteroate + H2O (R03066, EC 2.5.1.15). Catalysed by dihydropteroate synthase: folP (C0214_10440).
10. From the product of step 8: 6-Hydroxymethyl-7,8-dihydropterin diphosphate => Dihydropteroate. 6-Hydroxymethyl-7,8-dihydropterin diphosphate + 4-Aminobenzoate <=> Diphosphate + Dihydropteroate (R03067, EC 2.5.1.15). Catalysed by dihydropteroate synthase: folP.
11. Dihydropteroate => Dihydrofolate. ATP + Dihydropteroate + L-Glutamate <=> ADP + Orthophosphate + Dihydrofolate (R02237, EC 6.3.2.12, 6.3.2.17). Catalysed by dihydrofolate synthase / folylpolyglutamate synthase: C0214_24500.
12. Dihydrofolate <=> Tetrahydrofolate. Tetrahydrofolate + NAD+ <=> Dihydrofolate + NADH + H+ (R00936, EC 1.5.1.3). Catalysed by dihydrofolate reductase: C0214_14945. Alternatively: Tetrahydrofolate + NADP+ <=> Dihydrofolate + NADPH + H+ (R00939, EC 1.5.1.3). Catalysed by dihydrofolate reductase: C0214_14945.

Further reactions:
* GTP => 2,5-Diamino-6-(5-phospho-D-ribosylamino)pyrimidin-4(3H)-one. GTP + 4 H2O <=> Formate + 2,5-Diamino-6-(5-phospho-D-ribosylamino)pyrimidin-4(3H)-one + 2 Orthophosphate (R00425, EC 3.5.4.25). Catalysed by 3,4-dihydroxy 2-butanone 4-phosphate synthase / GTP cyclohydrolase II: ribB (C0214_16560).
* 7,8-Dihydroneopterin 3'-triphosphate => 6-Pyruvoyltetrahydropterin. 7,8-Dihydroneopterin 3'-triphosphate <=> 6-Pyruvoyltetrahydropterin + Triphosphate (R04286, EC 4.2.3.12). Catalysed by 6-pyruvoyltetrahydropterin/6-carboxytetrahydropterin synthase: queD.
* 7,8-Dihydroneopterin => 7,8-Dihydroxanthopterin. 7,8-Dihydroneopterin + Oxygen <=> 7,8-Dihydroxanthopterin + Formate + Glycolaldehyde (R11037, EC 1.13.11.81). Catalysed by 7,8-dihydroneopterin aldolase/epimerase/oxygenase: folB.
* 7,8-Dihydroneopterin <=> 7,8-Dihydromonapterin (R11073, EC 5.1.99.8). Catalysed by 7,8-dihydroneopterin aldolase/epimerase/oxygenase: folB.
* 4-(beta-D-Ribofuranosyl)aniline 5'-phosphate + 6-Hydroxymethyl-7,8-dihydropterin diphosphate => N-[(7,8-Dihydropterin-6-yl)methyl]-4-(beta-D-ribofuranosyl)aniline 5'-phosphate. 6-Hydroxymethyl-7,8-dihydropterin diphosphate + 4-(beta-D-Ribofuranosyl)aniline 5'-phosphate <=> N-[(7,8-Dihydropterin-6-yl)methyl]-4-(beta-D-ribofuranosyl)aniline 5'-phosphate + Diphosphate (R10339, EC 2.5.1.105). Catalysed by 7,8-dihydropterin-6-yl-methyl-4-(beta-D-ribofuranosyl)aminobenzene 5'-phosphate synthase: C0214_21690.
* Dihydrofolate <=> Folate. Dihydrofolate + NAD+ <=> Folate + NADH + H+ (R02235, EC 1.5.1.3). Catalysed by dihydrofolate reductase: C0214_14945.
* Folate => Tetrahydrofolate. Tetrahydrofolate + 2 NAD+ <=> Folate + 2 NADH + 2 H+ (R00937, EC 1.5.1.3). Catalysed by dihydrofolate reductase: C0214_14945.
* Tetrahydrofolate <=> THF-L-glutamate. ATP + Tetrahydrofolate + L-Glutamate <=> ADP + Orthophosphate + THF-L-glutamate (R00942, EC 6.3.2.17). Catalysed by dihydrofolate synthase / folylpolyglutamate synthase: C0214_24500.
* Folate => Tetrahydrofolate. Tetrahydrofolate + 2 NADP+ <=> Folate + 2 NADPH + 2 H+ (R00940, EC 1.5.1.3). Catalysed by dihydrofolate reductase: C0214_14945.
* Dihydrofolate <=> Folate. Dihydrofolate + NADP+ <=> Folate + NADPH + H+ (R02236, EC 1.5.1.3). Catalysed by dihydrofolate reductase: C0214_14945.
* 4a-Hydroxytetrahydrobiopterin => Dihydrobiopterin. 4a-Hydroxytetrahydrobiopterin <=> Dihydrobiopterin + H2O (R04734, EC 4.2.1.96). Catalysed by 4a-hydroxytetrahydrobiopterin dehydratase: C0214_10395.
* 7,8-Dihydrobiopterin => Tetrahydrobiopterin. Tetrahydrobiopterin + NADP+ <=> 7,8-Dihydrobiopterin + NADPH + H+ (R11765, EC 1.5.1.3). Catalysed by dihydrofolate reductase: C0214_14945.
* Molybdoenzyme molybdenum cofactor => Guanylyl molybdenum cofactor. Molybdoenzyme molybdenum cofactor + GTP <=> Guanylyl molybdenum cofactor + Diphosphate (R11581, EC 2.7.7.77). Catalysed by molybdenum cofactor guanylyltransferase: C0214_25115.
* Molybdoenzyme molybdenum cofactor => Cytidylyl molybdenum cofactor. Molybdoenzyme molybdenum cofactor + CTP <=> Cytidylyl molybdenum cofactor + Diphosphate (R11582, EC 2.7.7.76). Catalysed by molybdenum cofactor cytidylyltransferase: C0214_04540, C0214_04545.
* Chorismate => 4-Amino-4-deoxychorismate. Chorismate + L-Glutamine <=> 4-Amino-4-deoxychorismate + L-Glutamate (R01716, EC 2.6.1.85). Catalysed by para-aminobenzoate synthetase component II: C0214_21545; para-aminobenzoate synthetase component I: pabB (C0214_21550).
* 7,8-Dihydromethanopterin => 5,6,7,8-Tetrahydromethanopterin. 5,6,7,8-Tetrahydromethanopterin + NADP+ <=> 7,8-Dihydromethanopterin + H+ + NADPH (R03388, EC 1.5.1.47). Catalysed by dihydromethanopterin reductase: C0214_21670.
* 5,6,7,8-Tetrahydromethanopterin => Tetrahydrosarcinapterin. ATP + 5,6,7,8-Tetrahydromethanopterin + L-Glutamate <=> ADP + Orthophosphate + Tetrahydrosarcinapterin (R09594, EC 6.3.2.33). Catalysed by tetrahydromethanopterin:alpha-L-glutamate ligase: C0214_10530.
* 5-Phospho-alpha-D-ribose 1-diphosphate + 4-Hydroxybenzoate => 4-(beta-D-Ribofuranosyl)phenol 5'-phosphate. 5-Phospho-alpha-D-ribose 1-diphosphate + 4-Hydroxybenzoate <=> 4-(beta-D-Ribofuranosyl)phenol 5'-phosphate + CO2 + Diphosphate (R11102, EC 2.4.2.54). Catalysed by beta-ribofuranosylaminobenzene 5'-phosphate synthase: C0214_10510.
* THF-polyglutamate <=> THF-polyglutamate. ATP + THF-polyglutamate(n) + L-Glutamate <=> ADP + Orthophosphate + THF-polyglutamate(n+1) (R04241, EC 6.3.2.17). Catalysed by dihydrofolate synthase / folylpolyglutamate synthase: C0214_24500.

Modules complete in this genome:
* Molybdenum cofactor biosynthesis, GTP => molybdenum cofactor (M00880)
* PreQ1 biosynthesis, GTP => 7-Aminomethyl-7-deazaguanine (M00988)
